# Ubiquinone and other terpenoid-quinone biosynthesis - Pseudomonas simiae PICF7
KEGG pathway pff00130
Organism: Pseudomonas simiae PICF7 (Prokaryotes > Bacteria > other Gammaproteobacteria > Pseudomonas)
Derived from the reference map by orthology, which does not show that the pathway is active here.
Class: Metabolism > Metabolism of cofactors and vitamins

Ubiquinone (UQ), also called coenzyme Q, and plastoquinone (PQ) are electron carriers in oxidative phosphorylation and photosynthesis, respectively. The quinoid nucleus of ubiquinone is derived from the shikimate pathway; 4-hydroxybenzoate is directly formed from chorismate in bacteria, while it can be formed from either chorismate or tyrosine in yeast. The following biosynthesis of terpenoid moiety involves reactions of prenylation, decarboxylation, and three hydroxylations alternating with three methylations. The order of these reactions are somewhat different between bacteria and yeast. Phylloquinone (vitamin K1), menaquinone (vitamin K2), and tocopherol (vitamin E) are fat-soluble vitamins. Phylloquinone is a compound present in all photosynthetic plants serving as a cofactor for photosystem I-mediated electron transport. Menaquinone is an obligatory component of the electron-transfer pathway in bacteria.

Ubiquinone biosynthesis, prokaryotes, chorismate (+ polyprenyl-PP) => ubiquinol (module M00117, complete in this genome):
(1) Chorismate <=> 4-Hydroxybenzoate. 4-Hydroxybenzoate + Pyruvate <=> Chorismate (R01302, EC 4.1.3.40). Catalysed by chorismate lyase: PFLUOLIPICF708765.
(2) 4-Hydroxybenzoate + all-trans-Polyprenyl diphosphate => 4-Hydroxy-3-polyprenylbenzoate. all-trans-Polyprenyl diphosphate + 4-Hydroxybenzoate <=> 4-Hydroxy-3-polyprenylbenzoate + Diphosphate (R05000, EC 2.5.1.39). Catalysed by 4-hydroxybenzoate polyprenyltransferase: ubiA (PFLUOLIPICF708760).
(3) 4-Hydroxy-3-polyprenylbenzoate => 2-Polyprenylphenol. 2-Polyprenylphenol + CO2 <=> 4-Hydroxy-3-polyprenylbenzoate (R04985, EC 4.1.1.98). Catalysed by 4-hydroxy-3-polyprenylbenzoate decarboxylase: PFLUOLIPICF709420; flavin prenyltransferase: PFLUOLIPICF711680.
(4) 2-Polyprenylphenol => 2-Polyprenyl-6-hydroxyphenol. 2-Polyprenylphenol + NADPH + H+ + Oxygen <=> 2-Polyprenyl-6-hydroxyphenol + NADP+ + H2O (R08768, EC 1.14.13.240). Catalysed by 2-polyprenylphenol 6-hydroxylase: PFLUOLIPICF709515.
(5) 2-Polyprenyl-6-hydroxyphenol => 2-Polyprenyl-6-methoxyphenol. 2-Polyprenyl-6-hydroxyphenol + S-Adenosyl-L-methionine <=> 2-Polyprenyl-6-methoxyphenol + S-Adenosyl-L-homocysteine (R08769, EC 2.1.1.222). Catalysed by 2-polyprenyl-6-hydroxyphenyl methylase / 3-demethylubiquinone-9 3-methyltransferase: PFLUOLIPICF700280.
(6) 2-Polyprenyl-6-methoxyphenol => 2-Methoxy-6-all-trans-polyprenyl-1,4-benzoquinol. 2-Polyprenyl-6-methoxyphenol + Oxygen <=> 2-Methoxy-6-all-trans-polyprenyl-1,4-benzoquinol + H2O (R12658, EC 1.14.13.-). Catalysed by 2-octaprenyl-6-methoxyphenol hydroxylase: PFLUOLIPICF709505.
(7) 2-Methoxy-6-all-trans-polyprenyl-1,4-benzoquinol => 5-Methoxy-2-methyl-3-(all-trans-polyprenyl)benzene-1,4-diol. S-Adenosyl-L-methionine + 2-Methoxy-6-all-trans-polyprenyl-1,4-benzoquinol <=> S-Adenosyl-L-homocysteine + 5-Methoxy-2-methyl-3-(all-trans-polyprenyl)benzene-1,4-diol (R09737, EC 2.1.1.201). Catalysed by demethylmenaquinone methyltransferase / 2-methoxy-6-polyprenyl-1,4-benzoquinol methylase: ubiE (PFLUOLIPICF706370).
(8) 5-Methoxy-2-methyl-3-(all-trans-polyprenyl)benzene-1,4-diol => 3-Demethylubiquinol. 5-Methoxy-2-methyl-3-(all-trans-polyprenyl)benzene-1,4-diol + Reduced acceptor + Oxygen <=> 3-Demethylubiquinol + Acceptor + H2O (R12067, EC 1.14.99.60). Catalysed by 3-demethoxyubiquinol 3-hydroxylase: PFLUOLIPICF711100.
(9) 3-Demethylubiquinol => Ubiquinol. S-Adenosyl-L-methionine + 3-Demethylubiquinol <=> S-Adenosyl-L-homocysteine + Ubiquinol (R12657, EC 2.1.1.64). Catalysed by 2-polyprenyl-6-hydroxyphenyl methylase / 3-demethylubiquinone-9 3-methyltransferase: PFLUOLIPICF700280.

Further reactions:
- Chorismate <=> Isochorismate (R01717, EC 5.4.4.2). Catalysed by salicylate biosynthesis isochorismate synthase: PFLUOLIPICF724190.
- 1,4-Dihydroxy-2-naphthoyl-CoA => 1,4-Dihydroxy-2-naphthoate. 1,4-Dihydroxy-2-naphthoyl-CoA + H2O <=> 1,4-Dihydroxy-2-naphthoate + CoA (R07262, EC 3.1.2.28). Catalysed by 1,4-dihydroxy-2-naphthoyl-CoA hydrolase: PFLUOLIPICF727840.
- Demethylmenaquinol => Menaquinol. Demethylmenaquinol + S-Adenosyl-L-methionine <=> Menaquinol + S-Adenosyl-L-homocysteine (R09736, EC 2.1.1.163). Catalysed by demethylmenaquinone methyltransferase / 2-methoxy-6-polyprenyl-1,4-benzoquinol methylase: ubiE.
- Phylloquinone => Phylloquinol. Phylloquinone + NADH + H+ <=> Phylloquinol + NAD+ (R03816, EC 1.6.5.2). Catalysed by NAD(P)H dehydrogenase (quinone): PFLUOLIPICF726660, PFLUOLIPICF724550; NAD(P)H dehydrogenase (quinone): PFLUOLIPICF720215.
- Links 2-Polyprenyl-3-methyl-6-methoxy-1,4-benzoquinone and 2-Polyprenyl-3-methyl-5-hydroxy-6-methoxy-1,4-benzoquinone. 2-Polyprenyl-3-methyl-6-methoxy-1,4-benzoquinone + Reduced acceptor + Oxygen <=> 2-Polyprenyl-3-methyl-5-hydroxy-6-methoxy-1,4-benzoquinone + Acceptor + H2O (R08775, EC 1.14.13.-). Catalysed by 3-demethoxyubiquinol 3-hydroxylase: PFLUOLIPICF711100.
- Menaquinone => Menaquinol. Menaquinone + H+ + NADH <=> Menaquinol + NAD+ (R02964, EC 1.6.5.2). Catalysed by NAD(P)H dehydrogenase (quinone): PFLUOLIPICF726660, PFLUOLIPICF724550; NAD(P)H dehydrogenase (quinone): PFLUOLIPICF720215.
- 3-(4-Hydroxyphenyl)pyruvate => Homogentisate. 3-(4-Hydroxyphenyl)pyruvate + Oxygen <=> Homogentisate + CO2 (R02521, EC 1.13.11.27). Catalysed by 4-hydroxyphenylpyruvate dioxygenase: PFLUOLIPICF722660.
- 4-Hydroxybenzoyl-CoA => 4-Hydroxybenzoate. 4-Hydroxybenzoyl-CoA + H2O <=> 4-Hydroxybenzoate + CoA (R01301, EC 3.1.2.23). Catalysed by 4-hydroxybenzoyl-CoA thioesterase: PFLUOLIPICF714110.
- 2-Polyprenyl-6-methoxyphenol + Oxygen <=> 2-Polyprenyl-6-methoxy-1,4-benzoquinone + H2O (R08773, EC 1.14.13.-). Catalysed by 2-octaprenyl-6-methoxyphenol hydroxylase: PFLUOLIPICF709505.
- 2-Polyprenyl-6-methoxy-1,4-benzoquinone + S-Adenosyl-L-methionine <=> 2-Polyprenyl-3-methyl-6-methoxy-1,4-benzoquinone + S-Adenosyl-L-homocysteine (R08774). Catalysed by demethylmenaquinone methyltransferase / 2-methoxy-6-polyprenyl-1,4-benzoquinol methylase: ubiE.

Compounds on the reference map, across all species:
L-Tyrosine; 4-Hydroxybenzoate; p-Coumaroyl-CoA; Chorismate; Geranyl diphosphate; Geranylgeranyl diphosphate; Ubiquinol; trans-Cinnamate; Homogentisate; 4-Coumarate; Menaquinone; Isochorismate; 3-(4-Hydroxyphenyl)pyruvate; Phylloquinone; alpha-Tocopherol; gamma-Tocopherol; 2-Succinylbenzoate; 4-Hydroxybenzoyl-CoA; 2-Succinylbenzoyl-CoA; Phylloquinol; 1,4-Dihydroxy-2-naphthoate; (R)-3-(4-Hydroxyphenyl)lactate; 4-(beta-D-Glucosyloxy)benzoate; all-trans-Nonaprenyl diphosphate; Phytyl diphosphate; 2-Polyprenylphenol; (1R,6R)-6-Hydroxy-2-succinylcyclohexa-2,4-diene-1-carboxylate; Menaquinol; all-trans-Polyprenyl diphosphate; 4-Hydroxy-3-polyprenylbenzoate; Vitamin K1 epoxide; Spirodilactone; Geranylhydroquinone; 2-Phytyl-1,4-naphthoquinone; delta-Tocopherol; beta-Tocopherol; alpha-Tocotrienol; beta-Tocotrienol; gamma-Tocotrienol; delta-Tocotrienol; 1,4-Dihydroxy-2-naphthoyl-CoA; 2-Methyl-6-phytylquinol; 2,3-Dimethyl-5-phytylquinol; 2-Succinyl-5-enolpyruvyl-6-hydroxy-3-cyclohexene-1-carboxylate; Plastoquinol-9; Futalosine; Dehypoxanthine futalosine; Cyclic dehypoxanthine futalosine; 1,4-Dihydroxy-6-naphthoate; Shikonin; 2-Polyprenyl-6-hydroxyphenol; 2-Polyprenyl-6-methoxyphenol; 3,4-Dihydroxy-5-polyprenylbenzoate; 3-Methoxy-4-hydroxy-5-polyprenylbenzoate; 2-Methyl-6-solanyl-1,4-benzoquinol; Geranyl-hydroxybenzoate; 3''-Hydroxy-geranylhydroquinone; Deoxyshikonin; Dihydroechinofuran; Dihydroshikonofuran; Demethylmenaquinol; 2-Methoxy-6-all-trans-polyprenyl-1,4-benzoquinol; 5-Methoxy-2-methyl-3-(all-trans-polyprenyl)benzene-1,4-diol; 2,3-Epoxymenaquinone; 6-Geranylgeranyl-2-methylbenzene-1,4-diol; 6-Geranylgeranyl-2,3-dimethylbenzene-1,4-diol; 3-[(1-Carboxyvinyl)oxy]benzoate; 6-Amino-6-deoxyfutalosine; Demethylphylloquinol; 3-Demethylubiquinol; 2-Carboxy-1,4-naphthoquinone

Modules complete in this genome:
- Ubiquinone biosynthesis, prokaryotes, chorismate (+ polyprenyl-PP) => ubiquinol (M00117)

Related pathways:
- Oxidative phosphorylation; Phenylalanine, tyrosine and tryptophan biosynthesis; Terpenoid backbone biosynthesis
